One subsystem of Path2Models BMID000000141768, a genome-scale metabolic model of Prevotella melaninogenica (strain ATCC 25845 / DSM 7089 / JCM 6325 / VPI 2381 / B282): 71 reactions and 69 genes.
The model assigns no subsystems; reactions are grouped by the KEGG pathway of their KEGG reaction, so a group may be only a fragment of its pathway. Arrows are two-way because the pipeline did not curate directions.

reaction | equation | compartment | EC | gene rule | PMID
ATP:UMP phosphotransferase | UDP + ADP <-> ATP + UMP(2-) | intracellular | 2.7.4.14, 2.7.4.22, 2.7.4.25, 2.7.4.4 | pyrH or cmk or MetaCyc_GH7V_2163_MONOMER or MetaCyc_GH7V_437_MONOMER | -
UMP:diphosphate phospho-alpha-D-ribosyltransferase | uracil + 5-phosphoribosyl diphosphate <-> diphosphate(3-) + UMP(2-) | intracellular | 2.4.2.9 | upp or MetaCyc_GH7V_1366_MONOMER | -
Orotidine-5'-phosphate:diphosphate phospho-alpha-D-ribosyl-transferase | orotate + 5-phosphoribosyl diphosphate <-> diphosphate(3-) + orotidine 5'-phosphate(3-) | intracellular | 2.4.2.10 | pyrE or MetaCyc_GH7V_1278_MONOMER | -
orotidine-5'-phosphate carboxy-lyase (UMP-forming) | H(+) + orotidine 5'-phosphate(3-) <-> CO(2) + UMP(2-) | intracellular | 4.1.1.23 | pyrF or MetaCyc_GH7V_1720_MONOMER | -
ATP:uridine 5'-phosphotransferase | H(+) + ADP + UMP(2-) <-> uridine + ATP | intracellular | 2.7.1.48 | HMPREF0659_RS06825 or udk or MetaCyc_GH7V_1350_MONOMER or MetaCyc_GH7V_2121_MONOMER | -
UTP:uridine 5'-phosphotransferase | 2 H(+) + UDP + UMP(2-) <-> UTP (3-) + uridine | intracellular | 2.7.1.48 | HMPREF0659_RS06825 or udk | -
GTP:uridine 5'-phosphotransferase | H(+) + uridine + GTP <-> H(+) + GDP(2-) + UMP(2-) | intracellular | 2.7.1.48 | HMPREF0659_RS06825 or udk or MetaCyc_GH7V_1350_MONOMER or MetaCyc_GH7V_2121_MONOMER | -
GTP:cytidine 5'-phosphotransferase | H(+) + cytidine + GTP <-> H(+) + GDP(2-) + CMP | intracellular | 2.7.1.-, 2.7.1.48 | HMPREF0659_RS06825 or udk | -
ITP:uridine 5'-phosphotransferase | 2 H(+) + UMP(2-) + IDP <-> uridine + ITP(3-) | intracellular | 2.7.1.48 | HMPREF0659_RS06825 or udk | -
ITP:cytidine 5'-phosphotransferase | 2 H(+) + CMP + IDP <-> cytidine + ITP(3-) | intracellular | 2.7.1.48 | HMPREF0659_RS06825 or udk | -
ATP:cytidine 5'-phosphotransferase | H(+) + CMP + ADP <-> ATP + cytidine | intracellular | 2.7.1.-, 2.7.1.48, 2.7.1.76 | HMPREF0659_RS06825 or udk | -
UTP:cytidine 5'-phosphotransferase | 2 H(+) + UDP + CMP <-> UTP (3-) + cytidine | intracellular | 2.7.1.48 | HMPREF0659_RS06825 or udk | -
dATP:cytidine 5'-phosphotransferase | H(+) + CMP + dADP <-> dATP + cytidine | intracellular | 2.7.1.48 | HMPREF0659_RS06825 or udk | -
dGTP:cytidine 5'-phosphotransferase | 2 H(+) + CMP + dGDP <-> cytidine + dGTP(3-) | intracellular | 2.7.1.48 | HMPREF0659_RS06825 or udk | -
dTTP:cytidine 5'-phosphotransferase | 2 H(+) + dTDP + CMP <-> cytidine + dTTP(3-) | intracellular | 2.7.1.48 | HMPREF0659_RS06825 or udk | -
dCTP:cytidine 5'-phosphotransferase | 2 H(+) + CMP + dCDP <-> cytidine + dCTP(3-) | intracellular | 2.7.1.48 | HMPREF0659_RS06825 or udk | -
dUTP:cytidine 5'-phosphotransferase | 2 H(+) + CMP + dUDP <-> cytidine + dUTP(3-) | intracellular | 2.7.1.48 | HMPREF0659_RS06825 or udk | -
Cytidine-5'-monophosphate phosphohydrolase | H2O + CMP <-> cytidine + phosphate | intracellular | 3.1.3.1, 3.1.3.2, 3.1.3.5 | HMPREF0659_RS02025 or surE | -
Cytidine aminohydrolase | H(+) + H2O + cytidine <-> NH4(+) + uridine | intracellular | 3.5.4.5 | HMPREF0659_RS06845 or MetaCyc_GH7V_1354_MONOMER | -
UTP:ammonia ligase (ADP-forming) | 2 H(+) + CTP(3-) + ADP + phosphate <-> UTP (3-) + NH4(+) + ATP | intracellular | 6.3.4.2 | HMPREF0659_RS10035 | -
dCMP aminohydrolase | H(+) + H2O + dCMP(2-) <-> NH4(+) + dUMP | intracellular | 3.5.4.12, 3.5.4.14 | HMPREF0659_RS03260 or MetaCyc_GH7V_645_MONOMER | -
dUTP nucleotidohydrolase | H2O + dUTP(3-) <-> H(+) + diphosphate(3-) + dUMP | intracellular | 3.6.1.19, 3.6.1.23 | dut or HMPREF0659_RS00155 or mazG or MetaCyc_GH7V_1240_MONOMER | -
ATP:deoxyuridine 5'-phosphotransferase | H(+) + dUMP + ADP <-> ATP + 2'-deoxyuridine | intracellular | 2.7.1.21, 2.7.1.76 | HMPREF0659_RS02180 or MetaCyc_GH7V_428_MONOMER | -
Deoxycytidine aminohydrolase | H(+) + H2O + 2'-deoxycytidine <-> NH4(+) + 2'-deoxyuridine | intracellular | 3.5.4.14, 3.5.4.5 | HMPREF0659_RS06845 | -
deoxyuridine:orthophosphate 2-deoxy-D-ribosyltransferase | 2'-deoxyuridine + phosphate <-> uracil + 2-deoxy-alpha-D-ribose 1-phosphate(2-) | intracellular | 2.4.2.1, 2.4.2.2, 2.4.2.23, 2.4.2.4 | HMPREF0659_RS04205 | -
thymidine:phosphate deoxy-alpha-D-ribosyltransferase | thymidine + phosphate <-> thymine + 2-deoxy-alpha-D-ribose 1-phosphate(2-) | intracellular | 2.4.2.2, 2.4.2.4 | - | -
Uridine:phosphate alpha-D-ribosyltransferase | uridine + phosphate <-> uracil + alpha-D-ribose 1-phosphate(2-) | intracellular | 2.4.2.2, 2.4.2.3 | HMPREF0659_RS08290 or MetaCyc_GH7V_1638_MONOMER | -
Cytosine aminohydrolase | H(+) + H2O + cytosine <-> NH4(+) + uracil | intracellular | 3.5.4.1 | - | -
dCTP aminohydrolase | H(+) + H2O + dCTP(3-) <-> NH4(+) + dUTP(3-) | intracellular | 3.5.4.13, 3.5.4.14 | MetaCyc_GH7V_1240_MONOMER | -
dUTP:uridine 5'-phosphotransferase | 2 H(+) + dUDP + UMP(2-) <-> uridine + dUTP(3-) | intracellular | 2.7.1.48 | HMPREF0659_RS06825 or udk | -
2'-Deoxyuridine 5'-triphosphate:oxydized-thioredoxin 2'-oxidoreductase | thioredoxin disulfide + H2O + dUTP(3-) <-> UTP (3-) + thioredoxin | intracellular | 1.17.4.2 | nrdD | -
2'-Deoxyuridine 5'-diphosphate:oxidized-thioredoxin 2'-oxidoreductase | thioredoxin + UDP <-> thioredoxin disulfide + H2O + dUDP | intracellular | 1.17.4.1 | HMPREF0659_RS00045 or HMPREF0659_RS00050 or HMPREF0659_RS12215 or MetaCyc_GH7V_2398_MONOMER or MetaCyc_GH7V_9_MONOMER or MetaCyc_GH7V_10_MONOMER | -
ATP:dUDP phosphotransferase | H(+) + ATP + dUDP <-> dUTP(3-) + ADP | intracellular | 2.7.4.6 | - | -
NADPH:oxidized-thioredoxin oxidoreductase | H(+) + thioredoxin disulfide + NADPH <-> thioredoxin + NADP(+) | intracellular | 1.6.4.5, 1.8.1.9 | trxB or MetaCyc_GH7V_1620_MONOMER | -
2'-Deoxyuridine 5'-triphosphate:oxydized-thioredoxin 2'-oxidoreductase | thioredoxin + CTP(3-) <-> thioredoxin disulfide + H2O + dCTP(3-) | intracellular | 1.17.4.2 | nrdD | -
dCTP:uridine 5'-phosphotransferase | 2 H(+) + dCDP + UMP(2-) <-> uridine + dCTP(3-) | intracellular | 2.7.1.48 | HMPREF0659_RS06825 or udk | -
Deoxycytidine triphosphate:DNA deoxynucleotidyltransferase (DNA-directed) | diphosphate(3-) + DNA <-> dCTP(3-) + DNA | intracellular | 2.7.7.7 | polA or HMPREF0659_RS02155 or dnaE or dnaN or HMPREF0659_RS03400 or holA or HMPREF0659_RS05000 or HMPREF0659_RS07695 | -
ATP:dCDP phosphotransferase | H(+) + ATP + dCDP <-> dCTP(3-) + ADP | intracellular | 2.7.4.6 | - | -
deoxythymidine triphosphate:DNA deoxynucleotidyltransferase (DNA-directed) | diphosphate(3-) + DNA <-> dTTP(3-) + DNA | intracellular | 2.7.7.7 | polA or HMPREF0659_RS02155 or dnaE or dnaN or HMPREF0659_RS03400 or holA or HMPREF0659_RS05000 or HMPREF0659_RS07695 | -
dTTP:uridine 5'-phosphotransferase | 2 H(+) + dTDP + UMP(2-) <-> uridine + dTTP(3-) | intracellular | 2.7.1.48 | HMPREF0659_RS06825 or udk | -
ATP:dTDP phosphotransferase | H(+) + dTDP + ATP <-> dTTP(3-) + ADP | intracellular | 2.7.4.6 | - | -
dATP:uridine 5'-phosphotransferase | H(+) + dADP + UMP(2-) <-> dATP + uridine | intracellular | 2.7.1.48 | HMPREF0659_RS06825 or udk | -
dGTP:uridine 5'-phosphotransferase | 2 H(+) + dGDP + UMP(2-) <-> uridine + dGTP(3-) | intracellular | 2.7.1.48 | HMPREF0659_RS06825 or udk | -
Uridine 5'-monophosphate phosphohydrolase | H2O + UMP(2-) <-> uridine + phosphate | intracellular | 3.1.3.1, 3.1.3.2, 3.1.3.25, 3.1.3.31, 3.1.3.5, 3.1.4.16 | HMPREF0659_RS02025 or surE | -
2'-Deoxycytidine diphosphate:oxidized-thioredoxin 2'-oxidoreductase | thioredoxin + CDP <-> thioredoxin disulfide + H2O + dCDP | intracellular | 1.17.4.1 | HMPREF0659_RS00045 or HMPREF0659_RS00050 or HMPREF0659_RS12215 | -
ATP:dCMP phosphotransferase | dCDP + ADP <-> dCMP(2-) + ATP | intracellular | 2.7.4.14, 2.7.4.25, 2.7.4.- | cmk or MetaCyc_GH7V_2163_MONOMER | -
2'-Deoxycytidine 5'-monophosphate phosphohydrolase | H2O + dCMP(2-) <-> 2'-deoxycytidine + phosphate | intracellular | 3.1.3.-, 3.1.3.5 | HMPREF0659_RS02025 or surE | -
dCDP nucleotidohydrolase | H2O + dCDP <-> H(+) + dCMP(2-) + phosphate | intracellular | 3.6.1.12, 3.6.1.15, 3.6.1.19, 3.6.1.6, 3.6.1.9 | cmk | -
UTP:RNA uridylyltransferase | diphosphate(3-) + A 3'-phosphopolynucleotide <-> UTP (3-) + A 3'-phosphopolynucleotide | intracellular | 2.7.7.48, 2.7.7.52, 2.7.7.6 | rpoB or rpoC or HMPREF0659_RS01740 | -
polyribonucleotide:phosphate uridylyltransferase | UDP + A 3'-phosphopolynucleotide <-> A 3'-phosphopolynucleotide + phosphate | intracellular | 2.7.7.8 | pnp | -
CTP:RNA cytidylyltransferase (DNA-directed) | A 3'-phosphopolynucleotide + CTP(3-) <-> diphosphate(3-) + A 3'-phosphopolynucleotide | intracellular | 2.7.7.48, 2.7.7.6 | rpoB or rpoC or HMPREF0659_RS01740 | -
polyribonucleotide:phosphate cytidylyltransferase | CDP + A 3'-phosphopolynucleotide <-> A 3'-phosphopolynucleotide + phosphate | intracellular | 2.7.7.8 | pnp | -
Uridine triphosphate pyrophosphohydrolase | H(+) + diphosphate(3-) + UMP(2-) <-> UTP (3-) + H2O | intracellular | 3.1.3.31, 3.1.4.1, 3.6.1.19, 3.6.1.23, 3.6.1.8, 3.6.1.9 | HMPREF0659_RS00155 or mazG | -
UTP:L-glutamine amido-ligase (ADP-forming) | 2 H(+) + CTP(3-) + ADP + L-glutamate + phosphate <-> UTP (3-) + H2O + ATP + L-glutamine zwitterion | intracellular | 6.3.4.2 | HMPREF0659_RS10035 or MetaCyc_GH7V_1989_MONOMER | -
hydrogen-carbonate:L-glutamine amido-ligase (ADP-forming, carbamate-phosphorylating) | H2O + 2 ATP + L-glutamine zwitterion + bicarbonate <-> 2 H(+) + carbamoyl phosphate(2-) + 2 ADP + L-glutamate + phosphate | intracellular | 6.3.5.5 | carB or carA or HMPREF0659_RS04465 or MetaCyc_GH7V_874_MONOMER or MetaCyc_GH7V_875_MONOMER | -
carbamoyl-phosphate:L-aspartate carbamoyltransferase | H(+) + N-carbamoyl-L-aspartate(2-) + phosphate <-> carbamoyl phosphate(2-) + L-aspartate(1-) | intracellular | 2.1.3.2 | pyrB or pyrI or MetaCyc_GH7V_1842_MONOMER or MetaCyc_GH7V_1839_MONOMER | -
ATP:UDP phosphotransferase | H(+) + UDP + ATP <-> UTP (3-) + ADP | intracellular | 2.7.4.6 | - | -
uracil hydro-lyase (adding D-ribose 5-phosphate;pseudouridine-5'-phosphate-forming) | H2O + pseudouridine 5'-phosphate(2-) <-> uracil + D-ribose 5-phosphate | intracellular | 3.2.-.-, 4.2.1.70 | MetaCyc_GH7V_1148_MONOMER | -
5,10-Methylenetetrahydrofolate:dUMP C-methyltransferase | (6R)-5,10-methylenetetrahydrofolate + dUMP <-> dTMP + dihydrofolate(2-) | intracellular | 2.1.1.45 | HMPREF0659_RS09105 or MetaCyc_GH7V_1799_MONOMER | -
Thymidylate 5'-phosphohydrolase | H2O + dTMP <-> thymidine + phosphate | intracellular | 3.1.3.35, 3.1.3.5 | HMPREF0659_RS02025 or surE | -
ATP:thymidine 5'-phosphotransferase | H(+) + dTMP + ADP <-> ATP + thymidine | intracellular | 2.7.1.21 | HMPREF0659_RS02180 or MetaCyc_GH7V_428_MONOMER | -
ATP:dTMP phosphotransferase | dTDP + ADP <-> dTMP + ATP | intracellular | 2.7.4.12, 2.7.4.9 | - | -
(S)-dihydroorotate:fumarate oxidoreductase | orotate + succinate(2-) <-> (S)-dihydroorotate + fumarate(2-) | intracellular | 1.3.98.1 | HMPREF0659_RS04850 | -
(S)-dihydroorotate amidohydrolase | H2O + (S)-dihydroorotate <-> H(+) + N-carbamoyl-L-aspartate(2-) | intracellular | 3.5.2.3 | HMPREF0659_RS05020 or MetaCyc_GH7V_994_MONOMER | -
(S)-dihydroorotate:quinone oxidoreductase | orotate + a quinol <-> a quinone + (S)-dihydroorotate | intracellular | 1.3.5.2 | HMPREF0659_RS04850 | -
(S)-dihydroorotate:NAD+ oxidoreductase | H(+) + NADH(2-) + orotate <-> (S)-dihydroorotate + NAD(+) | intracellular | 1.3.1.14, 1.3.3.2, 1.3.99.11 | HMPREF0659_RS04850 or MetaCyc_GH7V_966_MONOMER | -
ATP:CMP phosphotransferase | CDP + ADP <-> ATP + CMP | intracellular | 2.7.4.14, 2.7.4.25, 2.7.4.3 | cmk or MetaCyc_GH7V_2163_MONOMER | -
2',3'-Cyclic UMP 3'-nucleotidohydrolase | H2O + 2',3'-cyclic UMP <-> H(+) + 3'-UMP | intracellular | 3.1.4.16 | HMPREF0659_RS02980 | -
2',3'-Cyclic CMP 3'-nucleotidohydrolase | H2O + 2',3'-cyclic CMP <-> H(+) + 3'-CMP | intracellular | 3.1.4.16 | HMPREF0659_RS02980 | -
ATP:pseudouridine 5'-phosphotransferase | H(+) + pseudouridine 5'-phosphate(2-) + ADP <-> ATP + pseudouridine | intracellular | 2.7.1.83 | - | -
ATP:CDP phosphotransferase | H(+) + CDP + ATP <-> CTP(3-) + ADP | intracellular | 2.7.4.3, 2.7.4.6 | - | -

Subsystem: Pyrimidine metabolism